blankName (saracardoso/Metabolic_Models): Steroid metabolism
Organism: Homo sapiens
73 reactions and 92 genes.

reaction | equation | compartment | EC | gene rule | PMID
MAR01644 | 3alpha,7alpha,12alpha-trihydroxy-5beta-cholest-24-enoyl-CoA + H2O → (24R,25R)3alpha,7alpha,12alpha,24-tetrahydroxy-5beta-cholestanoyl-CoA | mitochondria | 4.2.1.107 | ACAA1 and EHHADH and HSD17B4 | 10709654
MAR01651 | (24R,25R)3alpha,7alpha,12alpha,24-tetrahydroxy-5beta-cholestanoyl-CoA + NAD+ ⇌ 3alpha,7alpha,12alpha-trihydroxy-5beta-24-oxocholestanoyl-CoA + H+ + NADH | mitochondria | 1.1.1.35, 1.1.1.211 | HSD17B10 and HADHA and HADH | 10709654
MAR01920 | cholesterol-sulfate + H2O → cholesterol + H+ + sulfate | cytosol | 3.1.6.2 | STS | 1606923, 10049998 Closed in the default model.
MAR01924 | cholesterol + STAR → cholesterol-STAR | cytosol | - | STARD7 or STARD8 or STARD13 or STAR or STARD9 or STARD4 or STARD5 or STARD6 or STARD10 | 15897605 Closed in the default model.
MAR01926 | cholesterol-STAR → cholesterol + STAR | mitochondria | - | - | 16973755 Closed in the default model.
MAR01927 | cholesterol + H+ + NADPH + O2 → 22beta-hydroxycholesterol + H2O + NADP+ | mitochondria | 1.14.13.- | COQ6 or CYP2E1 or CYP4V2 | 9578606, 3024157 Closed in the default model.
MAR01928 | 22beta-hydroxycholesterol + H+ + NADPH + O2 → 20alpha,22beta dihydroxycholesterol + H2O + NADP+ | mitochondria | 1.14.15.16 | CYP11A1 | 3024157, 9578606 Closed in the default model.
MAR01929 | 20alpha,22beta dihydroxycholesterol + H+ + NADPH + O2 → 2 H2O + isocaproic-aldehyde + NADP+ + pregnenolone | mitochondria | 1.14.15.16 | CYP11A1 | 9578606, 3024157 Closed in the default model.
MAR07935 | cholesterol + H+ + NADPH + 2 O2 → 2 H2O + isocaproic-aldehyde + NADP+ + pregnenolone | mitochondria | 1.14.15.6 | CYP11A1 | -
MAR01940: Formation of 21-hydroxypregnenolone | H+ + NADPH + O2 + pregnenolone → 21-hydroxypregnenolone + H2O + NADP+ | cytosol | 1.14.99.10 | CYP21A2 | - Closed in the default model.
MAR01941: Formation of 11-deoxycorticosterone | 21-hydroxypregnenolone + NAD+ → 11-deoxycorticosterone + H+ + NADH | cytosol | 1.1.1.145, 5.3.3.1 | HSD3B1 or HSD3B2 | -
MAR01948 | 17alpha-hydroxypregnenolone + H+ + NADPH + O2 → 17alpha,21-dihydroxypregnenolone + H2O + NADP+ | cytosol | 1.14.99.10 | CYP21A2 | - Closed in the default model.
MAR01949 | 17alpha,21-dihydroxypregnenolone + NAD+ → 11-deoxycortisol + H+ + NADH | cytosol | 1.1.1.145, 5.3.3.1 | HSD3B1 or HSD3B2 | - Closed in the default model.
MAR01990 | cortisol + H2O + NADP+ → 21-deoxycortisol + H+ + NADPH + O2 | cytosol | 1.14.99.10 | CYP21A2 | -
MAR01991 | 21-deoxycortisol + H2O + NADP+ → 11beta-hydroxyprogesterone + H+ + NADPH + O2 | cytosol | 1.14.99.9 | CYP17A1 | -
MAR01992 | 11beta-hydroxyprogesterone + H+ + NADPH + O2 → corticosterone + H2O + NADP+ | cytosol | 1.14.99.10 | CYP21A2 | -
MAR02003 | 3alpha-hydroxy-5alpha-pregnan-20-one + NADP+ → 5alpha-pregnane-3,20-dione + H+ + NADPH | cytosol | 1.1.1.213 | AKR1C2 or AKR1C1 or AKR1C3 or AKR1C4 | - Closed in the default model.
MAR02002 | 5alpha-pregnane-3,20-dione + NADP+ ⇌ H+ + NADPH + progesterone | cytosol | 1.3.1.30 | SRD5A3 or SRD5A1 or SRD5A2 | -
MAR01993 | H+ + NADPH + O2 + progesterone → 11beta-hydroxyprogesterone + H2O + NADP+ | cytosol | 1.14.15.4 | CYP11B1 or CYP11B2 | - Closed in the default model.
MAR02007 | H+ + NADPH + O2 + progesterone → 11-deoxycorticosterone + H2O + NADP+ | cytosol | 1.14.99.10 | CYP21A2 | 3487786, 3038528 Closed in the default model.
MAR07976 | H+ + NADPH + progesterone → 20alpha-hydroxy-4-pregnen-3-one + NADP+ | cytosol | - | AKR1C1 | -
MAR10066 | 20alpha-hydroxy-4-pregnen-3-one + NAD+ → H+ + NADH + progesterone | cytosol | - | AKR1C1 | 11013348, 6935192, 10557352, 8172618 Closed in the default model.
MAR02004 | 5alpha-pregnane-3,20-dione + H+ + NADH ⇌ allopregnanolone + NAD+ | cytosol | 1.1.1.50 | AKR1C4 | 12416991
MAR02005 | allopregnanolone + H+ + NADH + O2 → 21-hydroxyallopregnanolone + H2O + NAD+ | cytosol | 1.14.99.10 | CYP21A2 | 12376740
MAR02009 | 11-deoxycorticosterone + H+ + NADPH + O2 → corticosterone + H2O + NADP+ | mitochondria | 1.14.15.4 | CYP11B1 or CYP11B2 | 2592361, 1741400 Closed in the default model.
MAR02010 | corticosterone + H+ + NADPH + O2 → 18-hydroxycorticosterone + H2O + NADP+ | mitochondria | 1.14.15.5 | CYP11B2 | 2592361, 2256920 Closed in the default model.
MAR02011 | 18-hydroxycorticosterone + H+ + NADPH + O2 → aldosterone + 2 H2O + NADP+ | mitochondria | 1.14.15.5 | CYP11B2 | 2592361, 2256920 Closed in the default model.
MAR04766 | bilirubin + 2 UDP-glucuronate → bilirubin-bisglucuronoside + 2 UDP | endoplasmic reticulum | 2.4.1.17 | UGT2B10 or UGT2A3 or UGT2B28 or UGT3A1 or UGT2B4 or UGT1A6 or UGT3A2 or UGT2B7 or UGT2A1 or UGT2B15 or UGT2B17 or UGT2B11 or UGT1A5 or UGT1A9 or UGT1A1 or UGT1A8 or UGT1A10 or UGT1A3 or UGT1A7 or UGT1A4 | 10575553, 12920162, 16399341 Closed in the default model.
MAR06795 | 2 3,5-diiodo-L-tyrosine + H2O2 → dehydroalanine + 2 H2O + thyroxine | cytosol | 1.11.1.8 | TPO | - Closed in the default model.
MAR06796 | 3,5-diiodo-L-tyrosine + 3-iodo-L-tyrosine + H2O2 → dehydroalanine + 2 H2O + triiodothyronine | cytosol | 1.11.1.8 | TPO | - Closed in the default model.
MAR07930 | NAD+ + pregnenolone → H+ + NADH + progesterone | cytosol | 5.3.3.1 | HSD3B1 or HSD3B2 | -
MAR07934 | 11-deoxycorticosterone + H+ + NADPH + 2 O2 → aldosterone + 2 H2O + NADP+ | mitochondria | 1.14.15.5 | CYP11B2 | -
MAR07936 | 17alpha-hydroxypregnenolone + H+ + NADPH + 0.5 O2 → acetaldehyde + dehydroepiandrosterone + H2O + NADP+ | endoplasmic reticulum | 1.14.99.9 | CYP17A1 | -
MAR07954 | dehydroepiandrosterone + NAD+ → 4-androstene-3,17-dione + H+ + NADH | endoplasmic reticulum | 5.3.3.1 | HSD3B1 or HSD3B2 | - Closed in the default model.
MAR07940 | 4-androstene-3,17-dione + NADPH + 2 O2 → estrone + formate + 2 H2O + NADP+ | endoplasmic reticulum | - | CYP3A43 or CYP2D6 or CYP3A5 or CYP2C18 or CYP2E1 or CYP2J2 or CYP19A1 or CYP1B1 or CYP2C9 or CYP2C8 or CYP1A1 or CYP1A2 or CYP4B1 or CYP2U1 or CYP3A4 or CYP3A7 or CYP2S1 or CYP4F11 or CYP4Z1 or CYP4F12 or CYP4X1 or CYP4F8 or CYP2B6 or CYP2F1 or CYP2A13 or CYP2A7 or CYP2A6 or CYP3A7-CYP3A51P | -
MAR07962 | estrone + UDP-glucuronate → estrone-glucuronide + UDP | endoplasmic reticulum | 2.4.1.17 | UGT1A1 or UGT1A8 or UGT1A10 | - Closed in the default model.
MAR07968 | estrone + H+ + NADH → estradiol-17beta + NAD+ | endoplasmic reticulum | 1.1.1.62, 1.1.1.64 | HSD17B6 or HSD17B2 or HSD17B1 or HSD17B7 or HSD17B12 or HSD17B11 or HSD17B8 | - Closed in the default model.
MAR07648 | estradiol-17beta + UDP-glucuronate → estradiol-17beta 3-glucuronide + UDP | endoplasmic reticulum | 2.4.1.17 | UGT2B10 or UGT2A3 or UGT2B28 or UGT3A1 or UGT2B4 or UGT1A6 or UGT3A2 or UGT2B7 or UGT2A1 or UGT2B15 or UGT2B17 or UGT2B11 or UGT1A5 or UGT1A9 or UGT1A1 or UGT1A8 or UGT1A10 or UGT1A3 or UGT1A7 or UGT1A4 | -
MAR11368: ESTRr | estradiol-17beta + H+ + NADPH + O2 → estriol + H2O + NADP+ | endoplasmic reticulum | - | - | -
MAR07984 | estriol + UDP-glucuronate → 16-glucuronide-estriol + UDP | endoplasmic reticulum | 2.4.1.17 | UGT2B28 or UGT2B4 or UGT1A1 or UGT1A8 or UGT1A10 | - Closed in the default model.
MAR02041 | estrone [endoplasmic reticulum] + H+ [cytosol] + NADPH [endoplasmic reticulum] → estradiol-17beta [endoplasmic reticulum] + NADP+ [endoplasmic reticulum] | several | 1.1.1.62, 1.1.1.64 | HSD17B6 or HSD17B2 or HSD17B1 or HSD17B7 or HSD17B12 or HSD17B11 or HSD17B8 | 19027824 Closed in the default model.
MAR01459: Testicular 17-Beta-Hydroxysteroid Dehydrogenase | estrone + H+ + NADPH → estradiol-17beta + NADP+ | endoplasmic reticulum | 1.1.1.62 | HSD17B7 | 12732193
MAR07955 | 4-androstene-3,17-dione + H+ + NADH → NAD+ + testosterone | endoplasmic reticulum | 1.1.1.239 | HSD17B6 or HSD17B2 or HSD17B8 | - Closed in the default model.
MAR07941 | NADPH + 2 O2 + testosterone → estradiol-17beta + formate + 2 H2O + NADP+ | endoplasmic reticulum | - | CYP3A43 or CYP2D6 or CYP3A5 or CYP2C18 or CYP2E1 or CYP2J2 or CYP19A1 or CYP1B1 or CYP2C9 or CYP2C8 or CYP1A1 or CYP1A2 or CYP4B1 or CYP2U1 or CYP3A4 or CYP3A7 or CYP2S1 or CYP4F11 or CYP4Z1 or CYP4F12 or CYP4X1 or CYP4F8 or CYP2B6 or CYP2F1 or CYP2A13 or CYP2A7 or CYP2A6 or CYP3A7-CYP3A51P | - Closed in the default model.
MAR07957 | H+ + NADPH + O2 + testosterone → 19-hydroxytestosterone + H2O + NADP+ | endoplasmic reticulum | 1.14.14.1 | CYP3A43 or CYP2D6 or CYP3A5 or CYP2C18 or CYP2E1 or CYP2J2 or CYP19A1 or CYP1B1 or CYP2C9 or CYP2C8 or CYP1A1 or CYP1A2 or CYP4B1 or CYP2U1 or CYP3A4 or CYP3A7 or CYP2C19 or CYP2S1 or CYP4F11 or CYP4Z1 or CYP4F12 or CYP4X1 or CYP4F8 or CYP2B6 or CYP2F1 or CYP2A13 or CYP2A7 or CYP2A6 or CYP3A7-CYP3A51P | - Closed in the default model.
MAR07958 | H+ + NADPH + O2 + testosterone → 6beta-hydroxytestosterone + H2O + NADP+ | endoplasmic reticulum | 1.14.14.1 | CYP3A7 or CYP3A7-CYP3A51P | - Closed in the default model.
MAR07959 | testosterone + UDP-glucuronate → testosterone glucuronide + UDP | endoplasmic reticulum | 2.4.1.17 | UGT2B28 or UGT2B7 or UGT2B17 or UGT1A1 or UGT1A8 or UGT1A10 | - Closed in the default model.
MAR07939 | 17alpha-hydroxypregnenolone + NAD+ → 17alpha-hydroxyprogesterone + H+ + NADH | endoplasmic reticulum | 5.3.3.1 | HSD3B1 or HSD3B2 | - Closed in the default model.
MAR07928 | 17alpha-hydroxyprogesterone + H+ + NADPH + O2 → 11-deoxycortisol + H2O + NADP+ | endoplasmic reticulum | 1.14.99.10 | CYP21A2 | -
MAR07938 | 17alpha-hydroxyprogesterone + H+ + NADPH + 0.5 O2 → 4-androstene-3,17-dione + acetaldehyde + H2O + NADP+ | endoplasmic reticulum | 1.14.99.9 | CYP17A1 | - Closed in the default model.
MAR07942 | cortisone + H+ + NADPH → cortisol + NADP+ | endoplasmic reticulum | 1.1.1.146 | HSD11B1 | - Closed in the default model.
MAR03257: RE2768R | cortisol + H+ + NADPH → 11beta-hydroxyandrost-4-ene-3,17-dione + acetaldehyde + H2O + NADP+ | endoplasmic reticulum | 2.3.1.65 | CYP17A1 | 10049998
MAR07943 | cortisone + H+ + NADH → cortisol + NAD+ | endoplasmic reticulum | 1.1.1.- | HSD11B2 | - Closed in the default model.
MAR07945 | estrone 3-sulfate + H2O → estrone + H+ + sulfate | endoplasmic reticulum | 3.1.6.2 | STS | - Closed in the default model.
MAR07948 | H2O + pregnenolone sulfate → H+ + pregnenolone + sulfate | endoplasmic reticulum | 3.1.6.2 | STS | - Closed in the default model.
MAR07931 | NAD+ + pregnenolone → H+ + NADH + progesterone | endoplasmic reticulum | 5.3.3.1 | HSD3B1 or HSD3B2 | - Closed in the default model.
MAR07932 | H+ + NADPH + O2 + progesterone → 11-deoxycorticosterone + H2O + NADP+ | endoplasmic reticulum | 1.14.99.10 | CYP21A2 | - Closed in the default model.
MAR07937 | H+ + NADPH + O2 + progesterone → 17alpha-hydroxyprogesterone + H2O + NADP+ | endoplasmic reticulum | 1.14.99.9 | CYP17A1 | - Closed in the default model.
MAR07950 | cholesterol-sulfate + H2O → cholesterol + H+ + sulfate | endoplasmic reticulum | 3.1.6.2 | STS | - Closed in the default model.
MAR07952 | dehydroepiandrosterone sulfate + H2O → dehydroepiandrosterone + H+ + sulfate | endoplasmic reticulum | 3.1.6.2 | STS | - Closed in the default model.
MAR07965 | androsterone + UDP-glucuronate → androsterone-glucuronide + UDP | endoplasmic reticulum | 2.4.1.17 | UGT2B28 or UGT2B7 or UGT2B17 or UGT1A1 or UGT1A8 or UGT1A10 | -
MAR07970 | androsterone + H+ + NADPH + 1.5 O2 → 16alpha-hydroxydehydroepiandrosterone + 2 H2O + NADP+ | endoplasmic reticulum | 1.1.1.270 | HSD17B7 | -
MAR07971 | 16alpha-hydroxydehydroepiandrosterone + H+ + NADH → 5alpha-androstane-3,17-dione + H2O + NAD+ | endoplasmic reticulum | 5.3.3.1 | HSD3B1 or HSD3B2 | -
MAR07972 | 16alpha-hydroxydehydroepiandrosterone + H+ + NADPH → 5alpha-androstane-3,17-dione + H2O + NADP+ | endoplasmic reticulum | 5.3.3.1 | HSD3B1 or HSD3B2 | - Closed in the default model.
MAR07973 | 17alpha-hydroxypregnenolone + NAD+ → 17alpha-hydroxyprogesterone + H+ + NADH | cytosol | 5.3.3.1 | HSD3B1 or HSD3B2 | - Closed in the default model.
MAR01989 | 17alpha-hydroxyprogesterone + H+ + NADPH + O2 → 21-deoxycortisol + H2O + NADP+ | cytosol | 1.14.15.4 | CYP11B1 or CYP11B2 | - Closed in the default model.
MAR07974 | 5-alpha-dihydrotestosterone + PAPS → 5alpha-dihydrotestosterone-sulfate + H+ + PAP | cytosol | 2.8.2.14 | SULT2A1 | - Closed in the default model.
MAR07978 | PAPS + testosterone → H+ + PAP + testosterone sulfate | cytosol | 2.8.2.14 | SULT2A1 | - Closed in the default model.
MAR07980 | etiocholanolone + UDP-glucuronate → etiocholan-3alpha-ol-17-one 3-glucuronide + UDP | endoplasmic reticulum | 2.4.1.17 | UGT1A1 or UGT1A8 or UGT1A10 | -
MAR07987 | 5-alpha-dihydrotestosterone + UDP-glucuronate → 5alpha-dihydrotestosterone-glucuronide + UDP | endoplasmic reticulum | 2.4.1.17 | UGT2B28 or UGT2B4 or UGT1A1 or UGT1A8 or UGT1A10 | - Closed in the default model.
MAR01820: UDP-Glucuronosyltransferase 1-10 Precursor, Microsomal | bilirubin + UDP-glucuronate ⇌ bilirubin-monoglucuronoside + UDP | endoplasmic reticulum | 2.4.1.17 | UGT1A8 | 7945246
MAR09937: Hydroxylation of Androst-4-Ene-3, 17-Dione | 4-androstene-3,17-dione + H+ + NADPH + O2 → H2O + NADP+ + 19-Hydroxyandrost-4-Ene-3,17-Dione | cytosol | 1.14.14.1 | CYP2D6 | 21962087 Closed in the default model.
MAR11369: ESTR2r | 16alpha-hydroxyestrone + H+ + NADH → estriol + NAD+ | endoplasmic reticulum | 6.2.1.2 | - | - Closed in the default model.

Genes: ACAA1, EHHADH, HSD17B4, HSD17B10, HADHA, HADH, STS, STARD7, STARD8, STARD13, STAR, STARD9, STARD4, STARD5, STARD6, STARD10, COQ6, CYP2E1, CYP4V2, CYP11A1, CYP21A2, HSD3B1, HSD3B2, CYP11B1, CYP11B2, CYP17A1, SRD5A3, SRD5A1, SRD5A2, AKR1C2, AKR1C1, AKR1C3, AKR1C4, UGT2B10, UGT2A3, UGT2B28, UGT3A1, UGT2B4, UGT1A6, UGT3A2, UGT2B7, UGT2A1, UGT2B15, UGT2B17, UGT2B11, UGT1A5, UGT1A9, UGT1A1, UGT1A8, UGT1A10, UGT1A3, UGT1A7, UGT1A4, TPO, CYP3A43, CYP2D6, CYP3A5, CYP2C18, CYP2J2, CYP19A1, CYP1B1, CYP2C9, CYP2C8, CYP1A1, CYP1A2, CYP4B1, CYP2U1, CYP3A4, CYP3A7, CYP2S1, CYP4F11, CYP4Z1, CYP4F12, CYP4X1, CYP4F8, CYP2B6, CYP2F1, CYP2A13, CYP2A7, CYP2A6, CYP3A7-CYP3A51P, HSD11B1, HSD11B2, HSD17B6, HSD17B2, HSD17B8, CYP2C19, HSD17B1, HSD17B7, HSD17B12, HSD17B11, SULT2A1